Glycerolipid metabolism in Bacteroides sp. CAG:1076 (metagenomic species pangenome msp_0390)
Subsystem of Gut microbiome atlas model msp_0390, a genome-scale metabolic model of Bacteroides sp. CAG:1076 (metagenomic species pangenome msp_0390). It holds 9 reactions.
The model file names no subsystems; reactions are grouped by the subsystem or pathway that their identifiers have in BiGG, VMH, KEGG or MetaCyc, so a group may be only a fragment of its pathway.

reaction | equation | compartment | EC | gene rule | PMID
rxn00763: Glycerol:NAD+ oxidoreductase | NADH + H+ + D-Glyceraldehyde -> NAD + Glycerol | cytosol | 1.1.1.1, 1.1.1.2, 1.1.1.21, 1.1.1.72 | - | -
rxn00615: ATP:glycerol 3-phosphotransferase | ATP + Glycerol -> ADP + Glycerol-3-phosphate | cytosol | 2.7.1.30 | - | -
rxn05901: acyl-CoA:sn-glycerol-3-phosphate 1-O-acyltransferase | Glycerol-3-phosphate + Acyl-CoA -> CoA + 1-Acyl-sn-glycerol 3-phosphate | cytosol | 2.3.1.15 | - | -
rxn06140: 1-acylglycerol-3-phosphate O-acyltransferase | 1-Acyl-sn-glycerol 3-phosphate + Acyl-CoA -> CoA + 1,2-diacyl-sn-glycerol 3-phosphate | cytosol | 2.3.1.51 | - | -
rxn00765: Glycerol:NADP+ oxidoreductase | NADPH + H+ + D-Glyceraldehyde -> NADP + Glycerol | cytosol | 1.1.1.1, 1.1.1.2, 1.1.1.21, 1.1.1.72 | - | -
rxn06850: Phosphatidylglycerol:membrane-derived-oligosaccharide-D-glucose | Phosphatidylglycerol + Diglucosyl-diacylglycerol <-> 1,2-Diacyl-sn-glycerol + Glycerophosphoglycoglycerolipid | cytosol | 2.7.8.20 | - | -
rxn06139: ATP:1,2-diacylglycerol 3-phosphotransferase | ATP + 1,2-Diacyl-sn-glycerol -> ADP + 1,2-diacyl-sn-glycerol 3-phosphate | cytosol | 2.7.1.107 | - | -
rxn06219: UDPglucose:1,2-diacylglycerol 3-D-glucosyltransferase | UDP-glucose + 1,2-Diacyl-sn-glycerol <-> UDP + Glcbeta1->3acyl2Gro | cytosol | 2.4.1.157 | - | -
rxn11609: Digalactosyl-diacylglycerol galactohydrolase | H2O + DGDG -> Galactose + MGDG | cytosol | 3.2.1.22 | - | -